AGORA2 Cutibacterium acnes HL030PA1: Unassigned
Organism: Cutibacterium acnes HL030PA1
5 reactions and 13 genes.

1. Propanoate:CoA ligase (AMP-forming) irreversible (r0318i)
   ATP + H+ + Propionate -> Propinol adenylate + Diphosphate  (cytosol)
   Genes: HMPREF9601_RS00220

2. Propinol Adenylate:Coa Ligase (AMP-Forming) Ec:6.2.1.17 Ec:6.2.1.1 (r0220)
   Propinol adenylate + CoA <-> AMP + H+ + Propanoyl-CoA  (cytosol)
   Genes: HMPREF9601_RS00220

3. ATP:(R)-Glycerate 3-Phosphotransferase Ec:2.7.1.31 (r0339)
   ATP + D-glycerate -> 3-Phospho-D-glycerate + ADP + H+  (cytosol)
   Genes: HMPREF9601_RS02120 or HMPREF9601_RS01165 or HMPREF9601_RS08895 or HMPREF9601_RS01810 or HMPREF9601_RS13065 or HMPREF9601_RS12720 or WP_073842130.1 or HMPREF9601_RS03780 or HMPREF9601_RS08140 or HMPREF9601_RS01125 or HMPREF9601_RS08445

4. Isocitrate:NADP+ Oxidoreductase (Decarboxylating) Ec:1.1.1.42 (r0422)
   Isocitrate + NADP+ <-> oxalatosuccinate(3-) + H+ + NADPH  (cytosol)
   Genes: HMPREF9601_RS03345

5. Oxalosuccinate:NADP+ Oxidoreductase (Decarboxylating) Ec:1.1.1.42 (r0082)
   oxalatosuccinate(3-) + H+ -> 2-Oxoglutarate + CO2  (cytosol)
   Genes: HMPREF9601_RS03345